Galactose metabolism in Escherichia coli SE15
Subsystem of AGORA2 Escherichia coli SE15, a genome-scale metabolic model of Escherichia coli SE15, version 2.01. It holds 11 reactions and 13 genes.

reaction | equation | compartment | EC | gene rule | PMID
GALCTND: galactonate dehydratase | D-Galactonate → 2-Dehydro-3-deoxy-D-galactonate + H2O | cytosol | 4.2.1.6 | ECSF_RS18785 | -
DDGALK: 2-dehydro-3-deoxygalactonokinase | 2-Dehydro-3-deoxy-D-galactonate + ATP → 2-Dehydro-3-deoxy-D-galactonate 6-phosphate + ADP + H+ | cytosol | 2.7.1.58 | ECSF_RS18795 or ECSF_RS19600 | -
DDPGALA: 2-dehydro-3-deoxy-6-phosphogalactonate aldolase | 2-Dehydro-3-deoxy-D-galactonate 6-phosphate ⇌ Glyceraldehyde 3-phosphate + Pyruvate | cytosol | 4.1.2.21 | ECSF_RS19595 or ECSF_RS18790 | -
TGBPA: Tagatose-bisphosphate aldolase | D-Tagatose 1,6-biphosphate ⇌ Dihydroxyacetone phosphate + Glyceraldehyde 3-phosphate | cytosol | 4.1.2.40 | ECSF_RS15855 | -
GLTPD: Galactitol-1-phosphate dehydrogenase | Galactitol 1-phosphate + NAD+ ⇌ H+ + NADH + D-Tagatose 6-phosphate | cytosol | 1.1.1.251 | ECSF_RS10550 | -
LACZ: b-galactosidase | H2O + Lactose → D-Galactose + D-glucose | cytosol | 3.2.1.23 | ECSF_RS01650 | -
GALK: Galactokinase | ATP + D-Galactose → ADP + D-galactopyranose 1-phosphate + H+ | cytosol | 2.7.1.6 | ECSF_RS03635 | -
GALT: Galactose-1-Phosphate Uridylyltransferase | D-galactopyranose 1-phosphate + H+ + UTP ⇌ Diphosphate + UDP-D-galactose(2-) | cytosol | 2.7.7.10, 2.7.7.64 | ECSF_RS03640 | -
UDPG4E: UDPglucose 4-Epimerase | UDPglucose ⇌ UDP-D-galactose(2-) | cytosol | 5.1.3.2 | ECSF_RS03645 | -
UGLT: UDPglucose-Hexose-1-Phosphate Uridylyltransferase | D-galactopyranose 1-phosphate + UDPglucose ⇌ D-Glucose 1-phosphate + UDP-D-galactose(2-) | cytosol | 2.7.7.12 | - | -
GALU: UTP-Glucose-1-Phosphate Uridylyltransferase | D-Glucose 1-phosphate + H+ + UTP ⇌ Diphosphate + UDPglucose | cytosol | 2.7.7.9 | ECSF_RS10335 or ECSF_RS06465 | -

Genes: ECSF_RS18795, ECSF_RS19600, ECSF_RS19595, ECSF_RS18790, ECSF_RS18785, ECSF_RS03635, ECSF_RS03640, ECSF_RS10335, ECSF_RS06465, ECSF_RS10550, ECSF_RS01650, ECSF_RS15855, ECSF_RS03645